A KEGG organism pathway
Organism: Streptomyces parvulus (Prokaryotes > Bacteria > Actinomycetota > Streptomyces) (part 6 of 9)
Derived from the reference map by orthology, which does not show that the pathway is active here.

## Further reactions
L-Galactose <=> L-Galactono-1,4-lactone. L-Galactose + NAD+ <=> L-Galactono-1,4-lactone + NADH + H+ (R07675, EC 1.1.1.122). Catalysed by D-threo-aldose 1-dehydrogenase: Spa2297_31635, Spa2297_32105, Spa2297_32160.
Oxaloacetate <=> L-Aspartate. L-Aspartate + 2-Oxoglutarate <=> Oxaloacetate + L-Glutamate (R00355, EC 2.6.1.1). Catalysed by aspartate aminotransferase: Spa2297_19595.
Pyruvate <=> L-Alanine. L-Alanine + 2-Oxoglutarate <=> Pyruvate + L-Glutamate (R00258, EC 2.6.1.2). Catalysed by alanine-synthesizing transaminase: Spa2297_21100, Spa2297_26360.
Anthraniloyl-CoA <=> 2-Methylquinolin-4-ol. Anthraniloyl-CoA + 2 Malonyl-CoA <=> 2-Methylquinolin-4-ol + 3 CO2 + 3 CoA (R12049, EC 2.3.1.-). Catalysed by acyl carrier protein: Spa2297_10045, Spa2297_26625.
Indoleglycerol phosphate <=> Indole. Indoleglycerol phosphate <=> Indole + D-Glyceraldehyde 3-phosphate (R02340, EC 4.2.1.20). Catalysed by tryptophan synthase alpha chain: Spa2297_08295; tryptophan synthase beta chain: Spa2297_08300.
Acetate <=> Acetyl-CoA. ATP + Acetate + CoA <=> AMP + Diphosphate + Acetyl-CoA (R00235, EC 6.2.1.1). Catalysed by acetyl-CoA synthetase: Spa2297_17900, Spa2297_26260.
5,10-Methylenetetrahydrofolate <=> 5-Methyltetrahydrofolate. 5-Methyltetrahydrofolate + NAD+ <=> 5,10-Methylenetetrahydrofolate + NADH + H+ (R07168, EC 1.5.1.54). Catalysed by methylenetetrahydrofolate reductase (NADH): Spa2297_08620.
2-Oxo-3-hydroxy-4-phosphobutanoate <=> O-Phospho-4-hydroxy-L-threonine. O-Phospho-4-hydroxy-L-threonine + 2-Oxoglutarate <=> 2-Oxo-3-hydroxy-4-phosphobutanoate + L-Glutamate (R05085, EC 2.6.1.52). Catalysed by phosphoserine aminotransferase: Spa2297_14555.
Pyridoxine phosphate <=> Pyridoxal phosphate. Pyridoxine phosphate + Oxygen <=> Hydrogen peroxide + Pyridoxal phosphate (R00278, EC 1.4.3.5). Catalysed by pyridoxamine 5'-phosphate oxidase: Spa2297_14360, Spa2297_14475.
L-4-Hydroxyphenylglycine + L-Arginine + L-Serine <=> Nocardicin G. 5 ATP + 3 L-4-Hydroxyphenylglycine + L-Arginine + L-Serine + H2O <=> 5 AMP + 5 Diphosphate + Nocardicin G + L-4-Hydroxyphenylglycyl-L-arginine (R10880). Catalysed by MbtH protein: Spa2297_00520, Spa2297_32395, Spa2297_32990, Spa2297_33095.
D-Galactonate <=> 2-Dehydro-3-deoxy-D-galactonate. D-Galactonate <=> 2-Dehydro-3-deoxy-D-galactonate + H2O (R03033, EC 4.2.1.6). Catalysed by galactonate dehydratase: Spa2297_10105, Spa2297_29430.
O-Phospho-L-serine <=> N-[(2S)-2-Amino-2-carboxyethyl]-L-glutamate. O-Phospho-L-serine + L-Glutamate <=> N-[(2S)-2-Amino-2-carboxyethyl]-L-glutamate + Orthophosphate (R11705, EC 2.5.1.140). Catalysed by N-(2-amino-2-carboxyethyl)-L-glutamate synthase: Spa2297_00670.
Cadaverine <=> 5-Aminopentanal. Cadaverine + 2-Oxoglutarate <=> 5-Aminopentanal + L-Glutamate (R12214, EC 2.6.1.82). Catalysed by putrescine aminotransferase: Spa2297_04690.
Thiamin monophosphate <=> Thiamine. Thiamin monophosphate + H2O <=> Thiamine + Orthophosphate (R02135, EC 3.1.3.100). Catalysed by ribosome biogenesis GTPase / thiamine phosphate phosphatase: Spa2297_22030, Spa2297_26055.
L-Tryptophan <=> Tryptamine. L-Tryptophan <=> Tryptamine + CO2 (R00685, EC 4.1.1.105, 4.1.1.28). Catalysed by aromatic-L-amino-acid/L-tryptophan decarboxylase: Spa2297_02925.
2-trans,6-trans-Farnesal <=> Farnesoic acid. 2-trans,6-trans-Farnesal + NAD+ + H2O <=> Farnesoic acid + NADH + H+ (R08146, EC 1.2.1.3). Catalysed by aldehyde dehydrogenase (NAD+): Spa2297_06695, Spa2297_18110, Spa2297_20795.
(S)-Malate <=> Glyoxylate. (S)-Malate + CoA <=> Acetyl-CoA + H2O + Glyoxylate (R00472, EC 2.3.3.9). Catalysed by malate synthase: Spa2297_26410.
Maleic acid <=> Fumarate (R01087, EC 5.2.1.1). Catalysed by maleate isomerase: Spa2297_12055.
L-Threonine <=> 2-Oxobutanoate. L-Threonine <=> 2-Oxobutanoate + Ammonia (R00996, EC 4.3.1.19). Catalysed by threonine dehydratase: Spa2297_02225, Spa2297_20980.
(Gal)1 (GlcNAc)2 (S)1 <=> (Gal)1 (GlcNAc)1 (S)1. G13074 + H2O <=> G01391 + N-Acetyl-D-glucosamine (R07809, EC 3.2.1.52). Catalysed by hexosaminidase: Spa2297_11805, Spa2297_12710, Spa2297_20540, Spa2297_30930, Spa2297_31470.
(Gal)1 (GlcNAc)2 (S)2 <=> (Gal)1 (GlcNAc)1 (S)1. G13073 + H2O <=> G01391 + N-Acetyl-D-glucosamine 6-sulfate (R07810, EC 3.2.1.52). Catalysed by hexosaminidase: Spa2297_11805, Spa2297_12710, Spa2297_20540, Spa2297_30930, Spa2297_31470.
N-Acetyl-D-mannosamine 6-phosphate <=> N-Acetylneuraminate 9-phosphate. N-Acetylneuraminate 9-phosphate + Orthophosphate <=> N-Acetyl-D-mannosamine 6-phosphate + Phosphoenolpyruvate + H2O (R04435, EC 2.5.1.56). Catalysed by N-acetylneuraminate synthase: Spa2297_20655.
D-Glyceraldehyde 3-phosphate <=> (5-Formylfuran-3-yl)methyl phosphate. (5-Formylfuran-3-yl)methyl phosphate + Orthophosphate + 2 H2O <=> 2 D-Glyceraldehyde 3-phosphate (R10935, EC 4.2.3.153). Catalysed by (5-formylfuran-3-yl)methyl phosphate synthase: Spa2297_31870.
L-Tyrosine <=> Tyramine. L-Tyrosine <=> Tyramine + CO2 (R00736, EC 4.1.1.28). Catalysed by aromatic-L-amino-acid/L-tryptophan decarboxylase: Spa2297_02925.
Very-long-chain acyl-CoA <=> Very-long-chain alpha-carboxyacyl-CoA. ATP + Very-long-chain acyl-CoA + HCO3- <=> ADP + Orthophosphate + Very-long-chain alpha-carboxyacyl-CoA (R13256, EC 6.4.1.-). Catalysed by acetyl-CoA/propionyl-CoA/long-chain acyl-CoA carboxylase, biotin carboxylase, biotin carboxyl carrier protein: Spa2297_20835; propionyl-CoA/long-chain acyl-CoA carboxylase carboxyl transferase subunit: Spa2297_20850.
Trehalose monomycolate <=> Trehalose dimycolate. 2 Trehalose monomycolate <=> alpha,alpha-Trehalose + Trehalose dimycolate (R13277, EC 2.3.1.122). Catalysed by diacylglycerol O-acyltransferase / trehalose O-mycolyltransferase / mycolyltransferase Ag85: Spa2297_27585.
Trehalose monomycolate <=> mAGP. Trehalose monomycolate + AGP <=> alpha,alpha-Trehalose + mAGP (R13278, EC 2.3.1.-). Catalysed by diacylglycerol O-acyltransferase / trehalose O-mycolyltransferase / mycolyltransferase Ag85: Spa2297_27585.
Trehalose monomycolate + D-Glucose <=> Glucose monomycolate. Trehalose monomycolate + D-Glucose <=> alpha,alpha-Trehalose + Glucose monomycolate (R13280, EC 2.3.1.-). Catalysed by diacylglycerol O-acyltransferase / trehalose O-mycolyltransferase / mycolyltransferase Ag85: Spa2297_27585.
(2R)-O-Phospho-3-sulfolactate <=> (2R)-3-Sulfolactate. (2R)-O-Phospho-3-sulfolactate + H2O <=> (2R)-3-Sulfolactate + Orthophosphate (R05789, EC 3.1.3.71). Catalysed by 2-phosphosulfolactate phosphatase: Spa2297_00245.
(2R)-3-Sulfolactate <=> 3-Sulfopyruvate. (2R)-3-Sulfolactate + NAD+ <=> 3-Sulfopyruvate + NADH + H+ (R07136, EC 1.1.1.37). Catalysed by malate dehydrogenase: Spa2297_20360.
3-Oxopropanoate <=> Acetyl-CoA. 3-Oxopropanoate + CoA + NAD+ <=> Acetyl-CoA + CO2 + NADH + H+ (R00705, EC 1.2.1.18, 1.2.1.27). Catalysed by malonate-semialdehyde dehydrogenase (acetylating) / methylmalonate-semialdehyde dehydrogenase: Spa2297_11540.
3-Oxopropanoate <=> Acetyl-CoA. 3-Oxopropanoate + CoA + NADP+ <=> Acetyl-CoA + CO2 + NADPH + H+ (R00706, EC 1.2.1.18). Catalysed by malonate-semialdehyde dehydrogenase (acetylating) / methylmalonate-semialdehyde dehydrogenase: Spa2297_11540.
(S)-DNPA <=> 6-Deoxydihydrokalafungin (R06695). Catalysed by enoyl reductase: Spa2297_21225.
5-Carboxymethyl-2-hydroxymuconate <=> 5-Carboxy-2-oxohept-3-enedioate (R04379, EC 5.3.3.10). Catalysed by 5-carboxymethyl-2-hydroxymuconate isomerase: Spa2297_09290.
Acetoacetate <=> (R)-3-Hydroxybutanoate. (R)-3-Hydroxybutanoate + NAD+ <=> Acetoacetate + NADH + H+ (R01361, EC 1.1.1.30). Catalysed by 3-hydroxybutyrate dehydrogenase: Spa2297_03360.
dTDP-3-methyl-4-oxo-2,6-dideoxy-D-glucose <=> dTDP-3-methyl-4-oxo-2,6-dideoxy-L-allose (R08934, EC 5.1.3.-). Catalysed by NDP-hexose 5-epimerase: Spa2297_32835.
3-Aminopropanal <=> beta-Alanine. 3-Aminopropanal + NAD+ + H2O <=> beta-Alanine + NADH + H+ (R00904, EC 1.2.1.3). Catalysed by aldehyde dehydrogenase (NAD+): Spa2297_06695, Spa2297_18110, Spa2297_20795.
L-Aspartate <=> (2S)-2-Nitrobutanedioate. L-Aspartate + 3 NADPH + 3 H+ + 3 Oxygen <=> (2S)-2-Nitrobutanedioate + 3 NADP+ + 4 H2O (R12907, EC 1.14.13.248). Catalysed by L-aspartate N-monooxygenase (nitrosuccinate-forming): Spa2297_26595.
(2S)-2-Nitrobutanedioate <=> Nitrite. (2S)-2-Nitrobutanedioate <=> Fumarate + Nitrite (R12947, EC 4.3.99.5). Catalysed by nitrosuccinate lyase: Spa2297_26590.
8-Amino-7-(carboxyamino)nonanoate <=> Dethiobiotin. 8-Amino-7-(carboxyamino)nonanoate + ATP <=> Dethiobiotin + ADP + Orthophosphate (R12934, EC 6.3.3.3). Catalysed by dethiobiotin synthetase: Spa2297_04545.
D-Glucose 1-phosphate <=> CDP-glucose. CTP + D-Glucose 1-phosphate <=> Diphosphate + CDP-glucose (R00956, EC 2.7.7.33). Catalysed by glucose-1-phosphate cytidylyltransferase: Spa2297_31745.
UDP-N-acetyl-alpha-D-glucosamine <=> UDP-N-acetyl-2-amino-2-deoxy-D-glucuronate. UDP-N-acetyl-alpha-D-glucosamine + 2 NAD+ + H2O <=> UDP-N-acetyl-2-amino-2-deoxy-D-glucuronate + 2 NADH + 2 H+ (R00421, EC 1.1.1.136). Catalysed by UDP-N-acetyl-D-glucosamine dehydrogenase: Spa2297_20130, Spa2297_21385.
Decaprenol phosphate + UDP-N-acetyl-D-glucosamine <=> GlcNAc-pyrophosphoryldecaprenol. UDP-N-acetyl-D-glucosamine + Decaprenol phosphate <=> UMP + GlcNAc-pyrophosphoryldecaprenol (R12075, EC 2.7.8.35). Catalysed by UDP-GlcNAc:undecaprenyl-phosphate/decaprenyl-phosphate GlcNAc-1-phosphate transferase: Spa2297_17475, Spa2297_22655.
1D-myo-Inositol 3-phosphate <=> myo-Inositol. 1D-myo-Inositol 3-phosphate + H2O <=> myo-Inositol + Orthophosphate (R01187, EC 3.1.3.25). Catalysed by myo-inositol-1(or 4)-monophosphatase: Spa2297_24820.
N4-Acetylaminobutanal <=> 4-Acetamidobutanoate. N4-Acetylaminobutanal + NAD+ + H2O <=> 4-Acetamidobutanoate + NADH + H+ (R05050, EC 1.2.1.3). Catalysed by aldehyde dehydrogenase (NAD+): Spa2297_06695, Spa2297_18110, Spa2297_20795.
5-Hydroxy-L-tryptophan <=> Serotonin. 5-Hydroxy-L-tryptophan <=> Serotonin + CO2 (R02701, EC 4.1.1.28). Catalysed by aromatic-L-amino-acid/L-tryptophan decarboxylase: Spa2297_02925.
2-Oxo-2,3-dihydrofuran-5-acetate <=> 3-Oxoadipate. 2-Oxo-2,3-dihydrofuran-5-acetate + H2O <=> 3-Oxoadipate (R02991, EC 3.1.1.24). Catalysed by 3-oxoadipate enol-lactonase: Spa2297_11975; 3-oxoadipate enol-lactonase / 4-carboxymuconolactone decarboxylase: Spa2297_26695, Spa2297_27865.
1-Acyl-sn-glycerol 3-phosphate <=> Phosphatidate. Phosphatidate + CoA <=> 1-Acyl-sn-glycerol 3-phosphate + Acyl-CoA (R02241, EC 2.3.1.51). Catalysed by 1-acyl-sn-glycerol-3-phosphate acyltransferase: Spa2297_04445, Spa2297_06010, Spa2297_06930, Spa2297_08720.
1,2-Diacyl-sn-glycerol <=> Triacylglycerol. Triacylglycerol + CoA <=> 1,2-Diacyl-sn-glycerol + Acyl-CoA (R02251, EC 2.3.1.20). Catalysed by wax synthase / diacylglycerol O-acyltransferase: Spa2297_04670, Spa2297_28860; diacylglycerol O-acyltransferase / trehalose O-mycolyltransferase / mycolyltransferase Ag85: Spa2297_27585.
2-Hydroxy-5-methyl-1-naphthoate <=> 2,7-Dihydroxy-5-methyl-1-naphthoate. 2-Hydroxy-5-methyl-1-naphthoate + 2 Reduced ferredoxin + 2 H+ + Oxygen <=> 2,7-Dihydroxy-5-methyl-1-naphthoate + 2 Oxidized ferredoxin + H2O (R10796, EC 1.14.15.31). Catalysed by 2-hydroxy-5-methyl-1-naphthoate 7-hydroxylase: Spa2297_01655, Spa2297_12320.
(S)-beta-Tyrosyl-[pcp] <=> (S)-3-Chloro-beta-tyrosyl-[pcp]. (S)-beta-Tyrosyl-[pcp] + FADH2 + Cl- + Oxygen + H+ <=> (S)-3-Chloro-beta-tyrosyl-[pcp] + FAD + 2 H2O (R11368, EC 1.14.19.-). Catalysed by FAD-dependent halogenase: Spa2297_32975.
dTDP-3-oxo-4,6-dideoxy-D-glucose <=> dTDP-3-amino-3,4,6-trideoxy-D-glucose. dTDP-3-oxo-4,6-dideoxy-D-glucose + L-Glutamate <=> dTDP-3-amino-3,4,6-trideoxy-D-glucose + 2-Oxoglutarate (R06426, EC 2.6.1.106). Catalysed by dTDP-3-amino-3,4,6-trideoxy-alpha-D-glucose transaminase: Spa2297_32850.
delta-Carotene <=> alpha-Carotene (R06962, EC 5.5.1.19). Catalysed by lycopene beta-cyclase: Spa2297_00780.
1,6-Anhydro-N-acetyl-beta-muramate <=> N-Acetylmuramic acid 6-phosphate. ATP + 1,6-Anhydro-N-acetyl-beta-muramate + H2O <=> ADP + N-Acetylmuramic acid 6-phosphate (R12755, EC 2.7.1.170). Catalysed by anhydro-N-acetylmuramic acid kinase: Spa2297_00870.
Prephenate <=> 3-(4-Hydroxyphenyl)pyruvate. Prephenate + NAD+ <=> 3-(4-Hydroxyphenyl)pyruvate + CO2 + NADH + H+ (R01728, EC 1.3.1.12). Catalysed by prephenate dehydrogenase: Spa2297_06940, Spa2297_26600, Spa2297_32970.
(R)-2-Aza-beta-tyrosyl-[pcp] <=> (R)-2-Aza-3-chloro-beta-tyrosyl-[pcp]. (R)-2-Aza-beta-tyrosyl-[pcp] + FADH2 + Cl- + Oxygen + H+ <=> (R)-2-Aza-3-chloro-beta-tyrosyl-[pcp] + FAD + 2 H2O (R11393, EC 1.14.19.-). Catalysed by FAD-dependent halogenase: Spa2297_32975.
L-Arogenate <=> L-Phenylalanine. L-Arogenate <=> L-Phenylalanine + H2O + CO2 (R00691, EC 4.2.1.51). Catalysed by prephenate dehydratase: Spa2297_16210.
N-Acetyl-D-mannosamine <=> N-Acetylneuraminate. N-Acetylneuraminate + Orthophosphate <=> N-Acetyl-D-mannosamine + Phosphoenolpyruvate + H2O (R01804, EC 2.5.1.56). Catalysed by N-acetylneuraminate synthase: Spa2297_20655.
L-Glutamate 5-semialdehyde <=> L-Glutamate. L-Glutamate 5-semialdehyde + NADP+ + H2O <=> L-Glutamate + NADPH + H+ (R13148, EC 1.2.1.88). Catalysed by 1-pyrroline-5-carboxylate dehydrogenase: Spa2297_23365.
O-Acetyl-L-serine + Hydrogen sulfide <=> L-Cysteine. O-Acetyl-L-serine + Hydrogen sulfide <=> L-Cysteine + Acetate (R00897, EC 2.5.1.47). Catalysed by cysteine synthase: Spa2297_03430.
L-Ornithine <=> Putrescine. L-Ornithine <=> Putrescine + CO2 (R00670, EC 4.1.1.17). Catalysed by ornithine decarboxylase: Spa2297_25380.
Betaine aldehyde <=> Betaine. Betaine aldehyde + NAD+ + H2O <=> Betaine + NADH + 2 H+ (R02565, EC 1.2.1.8). Catalysed by betaine-aldehyde dehydrogenase: Spa2297_02955, Spa2297_13285, Spa2297_20365, Spa2297_23890, Spa2297_24000.
Betaine aldehyde <=> Betaine. Betaine aldehyde + NADP+ + H2O <=> Betaine + NADPH + 2 H+ (R02566, EC 1.2.1.8). Catalysed by betaine-aldehyde dehydrogenase: Spa2297_02955, Spa2297_13285, Spa2297_20365, Spa2297_23890, Spa2297_24000.
D-Arginine <=> 5-Guanidino-2-oxopentanoate. D-Arginine + Acceptor + H2O <=> 5-Guanidino-2-oxopentanoate + Ammonia + Reduced acceptor (R11018, EC 1.4.99.6). Catalysed by D-arginine dehydrogenase: Spa2297_28260.
Hexadecanoic acid <=> Palmitoyl-CoA. ATP + Hexadecanoic acid + CoA <=> AMP + Palmitoyl-CoA + Diphosphate (R01280, EC 6.2.1.3). Catalysed by long-chain-fatty-acid---CoA ligase: Spa2297_02025, Spa2297_06615, Spa2297_08765, Spa2297_10785, Spa2297_11515, Spa2297_18900, Spa2297_27265, Spa2297_28395, Spa2297_32755.
Ubiquinone + NADH + H+ => Ubiquinol + NAD+. Ubiquinone + NADH + H+ + 4 H+ <=> Ubiquinol + NAD+ + 4 H+ (R11945, EC 7.1.1.2). Catalysed by NADH-quinone oxidoreductase subunit A: Spa2297_19195, Spa2297_19445; NADH-quinone oxidoreductase subunit B: Spa2297_19200, Spa2297_19450; NADH-quinone oxidoreductase subunit C: Spa2297_19205, Spa2297_19455; NADH-quinone oxidoreductase subunit D: Spa2297_18240, Spa2297_19210; NADH-quinone oxidoreductase subunit E: Spa2297_19215; NADH-quinone oxidoreductase subunit F: Spa2297_19220, Spa2297_27305; NADH-quinone oxidoreductase subunit G: Spa2297_19225; NADH-quinone oxidoreductase subunit H: Spa2297_19230, Spa2297_19460; NADH-quinone oxidoreductase subunit I: Spa2297_19235, Spa2297_19465; NADH-quinone oxidoreductase subunit J: Spa2297_19240, Spa2297_19470; NADH-quinone oxidoreductase subunit K: Spa2297_19245, Spa2297_19475; NADH-quinone oxidoreductase subunit L: Spa2297_19250, Spa2297_19480; NADH-quinone oxidoreductase subunit M: Spa2297_19255, Spa2297_19485; NADH-quinone oxidoreductase subunit N: Spa2297_19260, Spa2297_19490.
D-Ribose 5-phosphate <=> 5-Phospho-alpha-D-ribose 1-diphosphate. ATP + D-Ribose 5-phosphate <=> AMP + 5-Phospho-alpha-D-ribose 1-diphosphate (R01049, EC 2.7.6.1). Catalysed by ribose-phosphate pyrophosphokinase: Spa2297_13555, Spa2297_29790.
D-Ribose 5-phosphate + D-Glyceraldehyde 3-phosphate + L-Glutamine <=> Pyridoxal phosphate. D-Ribose 5-phosphate + D-Glyceraldehyde 3-phosphate + L-Glutamine <=> Pyridoxal phosphate + L-Glutamate + 3 H2O + Orthophosphate (R10089, EC 4.3.3.6). Catalysed by pyridoxal 5'-phosphate synthase pdxS subunit: Spa2297_05775; pyridoxal 5'-phosphate synthase pdxT subunit: Spa2297_05770.
2-Oxoadipate <=> Glutaryl-CoA. 2-Oxoadipate + CoA + NAD+ <=> Glutaryl-CoA + CO2 + NADH + H+ (R01933, EC 1.2.1.-). Catalysed by dihydrolipoyl dehydrogenase: Spa2297_09010.
3-Dehydroshikimate <=> 3,4-Dihydroxybenzoate. 3-Dehydroshikimate <=> 3,4-Dihydroxybenzoate + H2O (R01627, EC 4.2.1.118). Catalysed by 3-dehydroshikimate dehydratase: Spa2297_27670.
Malonyl-[acyl-carrier protein] + Hexadecanoyl-[acp] <=> 3-Oxostearoyl-[acp]. Hexadecanoyl-[acp] + Malonyl-[acyl-carrier protein] <=> 3-Oxostearoyl-[acp] + Acyl-carrier protein + CO2 (R07762, EC 2.3.1.179). Catalysed by 3-oxoacyl-[acyl-carrier-protein] synthase II: Spa2297_10050, Spa2297_23940, Spa2297_26615, Spa2297_33310.
3-Oxostearoyl-[acp] <=> (3R)-3-Hydroxyoctadecanoyl-[acyl-carrier protein]. 3-Oxostearoyl-[acp] + NADPH + H+ <=> (3R)-3-Hydroxyoctadecanoyl-[acyl-carrier protein] + NADP+ (R07763, EC 1.1.1.100). Catalysed by 3-oxoacyl-[acyl-carrier protein] reductase: Spa2297_04935, Spa2297_07220, Spa2297_07305, Spa2297_18890, Spa2297_19745, Spa2297_26440, Spa2297_29280.
Octanoic acid <=> [Lipoyl-carrier protein E2]-N6-octanoyl-L-lysine. ATP + Octanoic acid + Lipoyl-carrier protein E2 <=> [Lipoyl-carrier protein E2]-N6-octanoyl-L-lysine + AMP + Diphosphate (R12429, EC 6.3.1.20). Catalysed by lipoate---protein ligase: Spa2297_26785.
Retinol <=> Retinal. Retinol + NAD+ <=> Retinal + NADH + H+ (R02124, EC 1.1.1.1). Catalysed by S-(hydroxymethyl)glutathione dehydrogenase / alcohol dehydrogenase: Spa2297_06690; alcohol dehydrogenase, propanol-preferring: Spa2297_01890, Spa2297_33335.
CoA <=> Acyl-carrier protein. CoA + Apo-[acyl-carrier protein] <=> Adenosine 3',5'-bisphosphate + Acyl-carrier protein (R01625, EC 2.7.8.7, 2.7.8.-). Catalysed by holo-[acyl-carrier protein] synthase: Spa2297_20000, Spa2297_26675; enterobactin synthetase component D / holo-[acyl-carrier protein] synthase: Spa2297_27735; 4'-phosphopantetheinyl transferase: Spa2297_26630, Spa2297_32455, Spa2297_32680, Spa2297_32785.
Acyl-carrier protein <=> Pantetheine 4'-phosphate. Acyl-carrier protein + H2O <=> Pantetheine 4'-phosphate + Apo-[acyl-carrier protein] (R01623, EC 3.1.4.14). Catalysed by [acyl-carrier-protein] phosphodiesterase: Spa2297_32615.
Hexadecanoyl-[acp] <=> Hexadecenoyl-[acyl-carrier protein]. Hexadecanoyl-[acp] + 2 Reduced ferredoxin + Oxygen + 2 H+ <=> Hexadecenoyl-[acyl-carrier protein] + 2 Oxidized ferredoxin + 2 H2O (R08161, EC 1.14.19.2). Catalysed by acyl-[acyl-carrier protein] desaturase: Spa2297_26580, Spa2297_27955.
Acetoacetyl-CoA <=> Acetoacetate. Succinyl-CoA + Acetoacetate <=> Succinate + Acetoacetyl-CoA (R00410, EC 2.8.3.5). Catalysed by 3-oxoacid CoA-transferase subunit A: Spa2297_27890; 3-oxoacid CoA-transferase subunit B: Spa2297_27885.
Acetoacetyl-CoA <=> Acetoacetate. ATP + Acetoacetate + CoA <=> AMP + Diphosphate + Acetoacetyl-CoA (R01357, EC 6.2.1.16). Catalysed by acetoacetyl-CoA synthetase: Spa2297_05135.
Acetoacetyl-CoA <=> (S)-3-Hydroxybutanoyl-CoA. (S)-3-Hydroxybutanoyl-CoA + NADP+ <=> Acetoacetyl-CoA + NADPH + H+ (R01976, EC 1.1.1.157). Catalysed by 3-hydroxybutyryl-CoA dehydrogenase: Spa2297_06120, Spa2297_16795, Spa2297_22750, Spa2297_26940, Spa2297_32690.
(S)-3-Hydroxybutanoyl-CoA <=> (R)-3-Hydroxybutanoyl-CoA (R03276, EC 5.1.2.3). Catalysed by 3-hydroxyacyl-CoA dehydrogenase / enoyl-CoA hydratase / 3-hydroxybutyryl-CoA epimerase: Spa2297_28030.
Butanoyl-CoA <=> Crotonoyl-CoA. Butanoyl-CoA + NADP+ <=> Crotonoyl-CoA + NADPH + H+ (R09738, EC 1.3.1.86). Catalysed by crotonyl-CoA reductase: Spa2297_26930, Spa2297_32695.
3-Oxopropanoate <=> beta-Alanine. beta-Alanine + 2-Oxoglutarate <=> 3-Oxopropanoate + L-Glutamate (R00908, EC 2.6.1.19, 2.6.1.55). Catalysed by 4-aminobutyrate aminotransferase: Spa2297_03190, Spa2297_26750; 4-aminobutyrate aminotransferase / (S)-3-amino-2-methylpropionate transaminase / 5-aminovalerate transaminase: Spa2297_24050; taurine---2-oxoglutarate transaminase: Spa2297_17705.
Propanoyl-CoA <=> Propanoyl phosphate. Propanoyl-CoA + Orthophosphate <=> Propanoyl phosphate + CoA (R00921, EC 2.3.1.8). Catalysed by phosphate acetyltransferase: Spa2297_22930.
Methylmalonate <=> (R)-Methylmalonyl-CoA. Methylmalonate + CoA + ATP <=> (R)-Methylmalonyl-CoA + AMP + Diphosphate (R03383, EC 6.2.1.-). Catalysed by malonyl-CoA/methylmalonyl-CoA synthetase: Spa2297_10320.
Propanoyl-CoA <=> 2-Methylacetoacetyl-CoA. Propanoyl-CoA + Acetyl-CoA <=> CoA + 2-Methylacetoacetyl-CoA (R00927, EC 2.3.1.16). Catalysed by acetyl-CoA acyltransferase: Spa2297_04865, Spa2297_25335.
Propanoyl-CoA <=> Enzyme N6-(S-propyldihydrolipoyl)lysine. Propanoyl-CoA + Enzyme N6-(dihydrolipoyl)lysine <=> CoA + Enzyme N6-(S-propyldihydrolipoyl)lysine (R10998, EC 2.3.1.168). Catalysed by 2-oxoisovalerate dehydrogenase E2 component (dihydrolipoyl transacylase): Spa2297_16820, Spa2297_16895.
2,5-Dichloro-4-oxohex-2-enedioate <=> 2,5-Dichloro-carboxymethylenebut-2-en-4-olide. 2,5-Dichloro-carboxymethylenebut-2-en-4-olide + H2O <=> 2,5-Dichloro-4-oxohex-2-enedioate (R06835, EC 3.1.1.45). Catalysed by carboxymethylenebutenolidase: Spa2297_02760.
L-Glutamate <=> L-Glutamine. L-Glutamine + H2O <=> L-Glutamate + Ammonia (R00256, EC 3.5.1.2, 6.3.5.5). Catalysed by carbamoyl-phosphate synthase large subunit: Spa2297_05585; carbamoyl-phosphate synthase small subunit: Spa2297_05590; phosphoribosylformylglycinamidine synthase subunit PurQ / glutaminase: Spa2297_15795.
L-Glutamate <=> D-Glutamate (R00260, EC 5.1.1.3). Catalysed by glutamate racemase: Spa2297_03380.
2-Oxoglutarate <=> L-Glutamate. 2 L-Glutamate + NADP+ <=> L-Glutamine + 2-Oxoglutarate + NADPH + H+ (R00114, EC 1.4.1.13). Catalysed by glutamate synthase (NADPH) large chain: Spa2297_08245; glutamate synthase (NADPH) small chain: gltD.
L-Glutamate <=> (S)-1-Pyrroline-5-carboxylate. (S)-1-Pyrroline-5-carboxylate + NAD+ + 2 H2O <=> L-Glutamate + NADH + H+ (R00707, EC 1.2.1.88). Catalysed by 1-pyrroline-5-carboxylate dehydrogenase: Spa2297_23365.
2-Oxoglutarate <=> L-Glutamate. L-Glutamate + NAD+ + H2O <=> 2-Oxoglutarate + Ammonia + NADH + H+ (R00243, EC 1.4.1.2). Catalysed by glutamate dehydrogenase: Spa2297_12955.
Glycine + 2-Oxoglutarate <=> Glyoxylate + L-Glutamate. Glycine + H2O + Oxygen <=> Glyoxylate + Ammonia + Hydrogen peroxide (R00366, EC 1.4.3.3). Catalysed by D-amino-acid oxidase: Spa2297_28065.
Glyoxylate <=> 2-Hydroxy-3-oxopropanoate. 2 Glyoxylate <=> 2-Hydroxy-3-oxopropanoate + CO2 (R00013, EC 4.1.1.47). Catalysed by tartronate-semialdehyde synthase: Spa2297_26275.
(4R)-4-Hydroxy-2-oxoglutarate <=> L-erythro-4-Hydroxyglutamate. L-erythro-4-Hydroxyglutamate + 2-Oxoglutarate <=> (4R)-4-Hydroxy-2-oxoglutarate + L-Glutamate (R05052, EC 2.6.1.1). Catalysed by aspartate aminotransferase: Spa2297_19595.
L-erythro-4-Hydroxyglutamate <=> L-1-Pyrroline-3-hydroxy-5-carboxylate. L-1-Pyrroline-3-hydroxy-5-carboxylate + NAD+ + 2 H2O <=> L-erythro-4-Hydroxyglutamate + NADH + H+ (R04444, EC 1.2.1.88). Catalysed by 1-pyrroline-5-carboxylate dehydrogenase: Spa2297_23365.
L-erythro-4-Hydroxyglutamate <=> L-1-Pyrroline-3-hydroxy-5-carboxylate. L-1-Pyrroline-3-hydroxy-5-carboxylate + NADP+ + 2 H2O <=> L-erythro-4-Hydroxyglutamate + NADPH + H+ (R04445, EC 1.2.1.88). Catalysed by 1-pyrroline-5-carboxylate dehydrogenase: Spa2297_23365.
L-erythro-4-Hydroxyglutamate <=> L-4-Hydroxyglutamate semialdehyde. L-erythro-4-Hydroxyglutamate + NADH + H+ <=> L-4-Hydroxyglutamate semialdehyde + NAD+ + H2O (R05051, EC 1.2.1.88). Catalysed by 1-pyrroline-5-carboxylate dehydrogenase: Spa2297_23365.
Glyoxylate <=> Glycolate. Glycolate + Acceptor <=> Glyoxylate + Reduced acceptor (R00476, EC 1.1.99.14). Catalysed by glycolate dehydrogenase FAD-linked subunit: Spa2297_12520.
Hydroxypyruvate <=> 2-Hydroxy-3-oxopropanoate (R01394, EC 5.3.1.22). Catalysed by hydroxypyruvate isomerase: Spa2297_26300.
Glycine <=> L-2-Amino-3-oxobutanoic acid. Acetyl-CoA + Glycine <=> CoA + L-2-Amino-3-oxobutanoic acid (R00371, EC 2.3.1.29). Catalysed by glycine C-acetyltransferase: Spa2297_28320.
Glycine <=> L-Threonine. L-Threonine <=> Glycine + Acetaldehyde (R00751, EC 4.1.2.48). Catalysed by threonine aldolase: Spa2297_03625.
L-Threonine <=> L-2-Amino-3-oxobutanoic acid. L-Threonine + NAD+ <=> L-2-Amino-3-oxobutanoic acid + NADH + H+ (R01465, EC 1.1.1.103). Catalysed by threonine 3-dehydrogenase: Spa2297_28315.
(S)-Lactate <=> Acetate. (S)-Lactate + Oxygen <=> Acetate + CO2 + H2O (R00319, EC 1.13.12.4). Catalysed by lactate 2-monooxygenase: Spa2297_29895.
Acetate <=> Acetyl adenylate. ATP + Acetate <=> Diphosphate + Acetyl adenylate (R00316, EC 6.2.1.1). Catalysed by acetyl-CoA synthetase: Spa2297_17900, Spa2297_26260.
Acetyl adenylate <=> Acetyl-CoA. Acetyl adenylate + CoA <=> AMP + Acetyl-CoA (R00236, EC 6.2.1.1). Catalysed by acetyl-CoA synthetase: Spa2297_17900, Spa2297_26260.
Acetaldehyde <=> Acetate. Acetaldehyde + NAD+ + H2O <=> Acetate + NADH + H+ (R00710, EC 1.2.1.3). Catalysed by aldehyde dehydrogenase (NAD+): Spa2297_06695, Spa2297_18110, Spa2297_20795.
Acetaldehyde <=> Acetate. Acetaldehyde + NADP+ + H2O <=> Acetate + NADPH + H+ (R00711, EC 1.2.1.-). Catalysed by aldehyde dehydrogenase: Spa2297_04230.
Acetyl phosphate <=> Acetate. Acetyl phosphate + H2O <=> Acetate + Orthophosphate (R00317, EC 3.6.1.7). Catalysed by acylphosphatase: Spa2297_23660.
Pyruvate <=> (R)-Lactate. (R)-Lactate + Acceptor <=> Pyruvate + Reduced acceptor (R00297, EC 1.1.99.6). Catalysed by D-lactate dehydrogenase: Spa2297_00980.
Pyruvate <=> (R)-Lactate. (R)-Lactate + NAD+ <=> Pyruvate + NADH + H+ (R00704, EC 1.1.1.28). Catalysed by D-lactate dehydrogenase: Spa2297_08700.
Pyruvate <=> L-Cysteine. L-Cysteine + H2O <=> Hydrogen sulfide + Pyruvate + Ammonia (R00782, EC 4.4.1.1, 4.4.1.13, 4.4.1.28). Catalysed by cystathionine gamma-lyase: Spa2297_16370; cysteine-S-conjugate beta-lyase: Spa2297_30045, Spa2297_31305; L-cysteine desulfidase: Spa2297_03430.
L-Cystine <=> Thiocysteine. L-Cystine + H2O <=> Pyruvate + Ammonia + Thiocysteine (R02408, EC 4.4.1.1, 4.4.1.13). Catalysed by cystathionine gamma-lyase: Spa2297_16370; cysteine-S-conjugate beta-lyase: Spa2297_30045, Spa2297_31305.
L-Cysteate <=> 3-Sulfopyruvate. L-Cysteate + 2-Oxoglutarate <=> 3-Sulfopyruvate + L-Glutamate (R02433, EC 2.6.1.1). Catalysed by aspartate aminotransferase: Spa2297_19595.
L-Cysteate <=> Pyruvate. L-Cysteate + H2O <=> Pyruvate + HSO3- + Ammonia (R07634, EC 4.4.1.25). Catalysed by L-cysteate sulfo-lyase: Spa2297_33580.
D-Alanine <=> D-Alanyl-D-alanine. ATP + 2 D-Alanine <=> ADP + Orthophosphate + D-Alanyl-D-alanine (R01150, EC 6.3.2.4). Catalysed by D-alanine-D-alanine ligase: Spa2297_23580.
Pyruvate <=> Mercaptopyruvate. Mercaptopyruvate + Thioredoxin <=> Hydrogen sulfide + Pyruvate + Thioredoxin disulfide (R03105, EC 2.8.1.2). Catalysed by thiosulfate/3-mercaptopyruvate sulfurtransferase: Spa2297_15365, Spa2297_24790.
Pyruvate <=> Acetate. Pyruvate + Ubiquinone + H2O <=> Acetate + Ubiquinol + CO2 (R03145, EC 1.2.5.1). Catalysed by pyruvate dehydrogenase (quinone): Spa2297_26085, Spa2297_31835.
3-Sulfinylpyruvate <=> 3-Sulfino-L-alanine. 3-Sulfino-L-alanine + 2-Oxoglutarate <=> 3-Sulfinylpyruvate + L-Glutamate (R02619, EC 2.6.1.1). Catalysed by aspartate aminotransferase: Spa2297_19595.
L-Cysteine + [Enzyme]-cysteine <=> [Enzyme]-S-sulfanylcysteine. [Enzyme]-cysteine + L-Cysteine <=> [Enzyme]-S-sulfanylcysteine + L-Alanine (R07460, EC 2.8.1.7). Catalysed by cysteine desulfurase: Spa2297_08895, Spa2297_23205.
3-Sulfino-L-alanine <=> Hypotaurine. 3-Sulfino-L-alanine <=> Hypotaurine + CO2 (R02466, EC 4.1.1.15). Catalysed by glutamate decarboxylase: Spa2297_18130.
Taurine <=> L-Cysteate. L-Cysteate <=> Taurine + CO2 (R01682, EC 4.1.1.15). Catalysed by glutamate decarboxylase: Spa2297_18130.
Taurine <=> Sulfoacetaldehyde. Taurine + 2-Oxoglutarate <=> Sulfoacetaldehyde + L-Glutamate (R01684, EC 2.6.1.55). Catalysed by taurine---2-oxoglutarate transaminase: Spa2297_17705.
Mercaptopyruvate <=> L-Cysteine. L-Cysteine + 2-Oxoglutarate <=> Mercaptopyruvate + Glutamate (R00896, EC 2.6.1.1). Catalysed by aspartate aminotransferase: Spa2297_19595.
Phosphoenolpyruvate <=> Pyruvate. Nucleoside triphosphate + Pyruvate <=> NDP + Phosphoenolpyruvate (R02320, EC 2.7.1.40). Catalysed by pyruvate kinase: Spa2297_08195, Spa2297_22920.
Phosphoenolpyruvate <=> Enolpyruvoyl-2-diphospho-5'-guanosine. Phosphoenolpyruvate + GTP <=> Enolpyruvoyl-2-diphospho-5'-guanosine + Diphosphate (R12646, EC 2.7.7.105). Catalysed by 2-phospho-L-lactate/phosphoenolpyruvate guanylyltransferase: Spa2297_23565.
Enolpyruvoyl-2-diphospho-5'-guanosine <=> Dehydro coenzyme F420-0. Enolpyruvoyl-2-diphospho-5'-guanosine + 7,8-Didemethyl-8-hydroxy-5-deazariboflavin <=> GMP + Dehydro coenzyme F420-0 (R12648, EC 2.7.8.28). Catalysed by LPPG:FO 2-phospho-L-lactate transferase: Spa2297_13145.
Dehydro coenzyme F420-0 <=> Coenzyme F420-0. Coenzyme F420-0 + FMN <=> Dehydro coenzyme F420-0 + Reduced FMN (R12720, EC 1.3.8.17). Catalysed by dehydro coenzyme F420 reductase / coenzyme F420-0:L-glutamate ligase / coenzyme F420-1:gamma-L-glutamate ligase: Spa2297_13150.
Oxaloacetate <=> L-Aspartate. L-Aspartate + H2O + Oxygen <=> Oxaloacetate + Ammonia + Hydrogen peroxide (R00357, EC 1.4.3.16). Catalysed by L-aspartate oxidase: Spa2297_18290.
2-Oxoglutarate <=> Succinyl-CoA. 2-Oxoglutarate + CoA + NAD+ <=> Succinyl-CoA + CO2 + NADH + H+ (R08549, EC 1.2.1.105). Catalysed by dihydrolipoyl dehydrogenase: Spa2297_09010; multifunctional 2-oxoglutarate metabolism enzyme: kgd.
D-Glutamate <=> D-Glutamine. D-Glutamine + H2O <=> D-Glutamate + Ammonia (R01579, EC 3.5.1.2). Catalysed by phosphoribosylformylglycinamidine synthase subunit PurQ / glutaminase: Spa2297_15795.
(3S)-Citramalyl-CoA <=> (S)-2-Methylmalate. Succinyl-CoA + (S)-2-Methylmalate <=> Succinate + (3S)-Citramalyl-CoA (R03154, EC 2.8.3.22). Catalysed by itaconate CoA-transferase: Spa2297_13590.
trans,trans-Farnesyl diphosphate <=> (1E,4S,5E,7R)-Germacra-1(10),5-dien-11-ol. trans,trans-Farnesyl diphosphate + H2O <=> (1E,4S,5E,7R)-Germacra-1(10),5-dien-11-ol + Diphosphate (R07647, EC 4.2.3.22). Catalysed by germacradienol/geosmin synthase: Spa2297_25605.
5'-Methylthioadenosine <=> 5'-S-Methyl-5'-thioinosine. 5'-Methylthioadenosine + H2O <=> 5'-S-Methyl-5'-thioinosine + Ammonia (R09660, EC 3.5.4.31). Catalysed by 5-methylthioadenosine/S-adenosylhomocysteine deaminase: Spa2297_08035.
2-Methylpropanoyl-CoA <=> 2-Methylprop-2-enoyl-CoA. 2-Methylpropanoyl-CoA + Acceptor <=> 2-Methylprop-2-enoyl-CoA + Reduced acceptor (R02661, EC 1.3.8.5, 1.3.8.7). Catalysed by acyl-CoA dehydrogenase: Spa2297_06605, Spa2297_25150, Spa2297_31595, Spa2297_32405; short-chain 2-methylacyl-CoA dehydrogenase: Spa2297_11770.

The pathway described above: Metabolic pathways - Streptomyces parvulus
KEGG pathway spav01100
